Methylglyoxal Metabolism in Achromobacter xylosoxidans
Subsystem of Achromobacter xylosoxidans GCA_001299015.1 (cristalzucsd/Achromobacter_xylosoxidans), a genome-scale metabolic model of Achromobacter xylosoxidans. It holds 6 reactions and 7 genes.
The model file names no subsystems; reactions are grouped by the subsystem or pathway that their identifiers have in BiGG, VMH, KEGG or MetaCyc, so a group may be only a fragment of its pathway.

- Dihydroxyacetone phosphate -> Phosphate + Methylglyoxal in the cytoplasm. Methylglyoxal synthase (EC 4.2.3.3), encoded by G_CUI30479__46__1 [CUI30479.1]. Rhea 17939, 17938; KEGG R01016; MetaNetX MNXR101551.
- Reduced glutathione + Methylglyoxal -> (R)-S-Lactoylglutathione in the cytoplasm. Lactoylglutathione lyase (EC 4.4.1.5), encoded by G_CUJ46495__46__1 [CUJ46495.1]. Rhea 19071, 19072; KEGG R02530; MetaNetX MNXR100355.
- (R)-S-Lactoylglutathione + H2O -> H+ + Reduced glutathione + D-Lactate in the cytoplasm. Hydroxyacylglutathione hydrolase (EC 3.1.2.6), encoded by G_CUJ57021__46__1 [CUJ57021.1]. Rhea 25246, 25247; KEGG R01736; MetaNetX MNXR100353.
- H+ + Methylglyoxal + Nicotinamide adenine dinucleotide phosphate - reduced -> Nicotinamide adenine dinucleotide phosphate + Acetol cytosol in the cytoplasm. Aldose reductase (methylglyoxal) (EC 1.1.1.-), encoded by G_CUJ15620__46__1 [CUJ15620.1] or G_CUJ26066__46__1 [CUJ26066.1]. Rhea 27986, 27988; KEGG R02528; MetaNetX MNXR95788.
- H+ + Methylglyoxal + Nicotinamide adenine dinucleotide - reduced -> Nicotinamide adenine dinucleotide + D-Lactaldehyde in the cytoplasm. D-Lactaldehyde:NAD+ 1-oxidoreductase (EC 1.1.1.79, 1.1.1.78), encoded by G_CUJ35356__46__1 [CUJ35356.1]. Rhea 24531, 24529; KEGG R02527; MetaNetX MNXR101008.
- H+ + Methylglyoxal + Nicotinamide adenine dinucleotide - reduced -> Nicotinamide adenine dinucleotide + Acetol cytosol in the cytoplasm. Aldose reductase (methylglyoxal) (nadh), encoded by G_CUJ68809__46__1 [CUJ68809.1].